One subsystem of Path2Models BMID000000140746, a genome-scale metabolic model of Citrobacter rodentium (strain ICC168): 4 reactions and 4 genes.
The model assigns no subsystems; reactions are grouped by the KEGG pathway of their KEGG reaction, so a group may be only a fragment of its pathway. Arrows are two-way because the pipeline did not curate directions.

reaction | equation | compartment | EC | gene rule | PMID
Glutathione: 15-HPETE oxidoreductase | 15(S)-HPETE(1-) + 2 glutathione <-> glutathione disulfide(2-) + H2O + 15(S)-HETE(1-) | intracellular | 1.11.1.9 | ROD_13451 | -
Glutathione: 5-HPETE oxidoreductase | 2 glutathione + 5(S)-HPTE <-> glutathione disulfide(2-) + H2O + 5-hydroxy-6E,8Z,11Z,14Z-icosatetraenoate | intracellular | 1.11.1.9 | ROD_13451 | -
Phosphatidylcholine 2-acylhydrolase | arachidonate + 1-acylglycerophosphocholine <-> a 1,2-diacyl-sn-glycero-3-phosphocholine + H2O | intracellular | 3.1.1.4 | ROD_39331 | -
(5-Glutamyl)-peptide:amino-acid 5-glutamyltransferase | H(+) + an L-amino acid + leukotriene C4 <-> 5-L-glutamyl amino acid + leukotriene D4 | intracellular | 2.3.2.2 | ROD_43811 or MetaCyc_GJIG_4425_MONOMER | -

Subsystem: Arachidonic acid metabolism